Porphyrin metabolism - Pseudomonas sp. HS6
KEGG pathway pshs00860
Organism: Pseudomonas sp. HS6 (Prokaryotes > Bacteria > other Gammaproteobacteria > Pseudomonas)
The steps and any description are KEGG's general ones. This genome's genes are matched to them by orthology.
Class: Metabolism > Metabolism of cofactors and vitamins

Porphyrins are a group of chemical compounds with the backbone ring structure consisting of four linked pyrrole units. Metal complexes of porphyrins, as well as those of corrinoids with the one-carbon shorter ring structure, play important biological roles. They include iron-containing heme, magnesium-containing chlorophyll, nickel-containing coenzyme F430 and cobalt-containing cobamide (such as vitamin B12 coenzyme) as shown in this map.

Heme biosynthesis, plants and bacteria, glutamate => heme (module M00121, complete in this genome)
1) L-Glutamate => L-Glutamyl-tRNA(Glu). tRNA(Glu) + L-Glutamate + ATP <=> L-Glutamyl-tRNA(Glu) + Diphosphate + AMP (R05578, EC 6.1.1.17). Catalysed by glutamyl-tRNA synthetase: JJN09_23435.
2) L-Glutamyl-tRNA(Glu) => (S)-4-Amino-5-oxopentanoate. L-Glutamyl-tRNA(Glu) + NADPH + H+ <=> (S)-4-Amino-5-oxopentanoate + tRNA(Glu) + NADP+ (R04109, EC 1.2.1.70). Catalysed by glutamyl-tRNA reductase: JJN09_27965.
3) (S)-4-Amino-5-oxopentanoate => 5-Aminolevulinate. 5-Aminolevulinate <=> (S)-4-Amino-5-oxopentanoate (R02272, EC 5.4.3.8). Catalysed by glutamate-1-semialdehyde 2,1-aminomutase: hemL (JJN09_22470).
4) 5-Aminolevulinate => Porphobilinogen. 2 5-Aminolevulinate <=> Porphobilinogen + 2 H2O (R00036, EC 4.2.1.24). Catalysed by porphobilinogen synthase: hemB (JJN09_09845), hemB (JJN09_18795).
5) Porphobilinogen => Hydroxymethylbilane. 4 Porphobilinogen + H2O <=> Hydroxymethylbilane + 4 Ammonia (R00084, EC 2.5.1.61). Catalysed by hydroxymethylbilane synthase: hemC (JJN09_18905).
6) Hydroxymethylbilane => Uroporphyrinogen III. Hydroxymethylbilane <=> Uroporphyrinogen III + H2O (R03165, EC 4.2.1.75). Catalysed by uroporphyrinogen-III synthase: JJN09_18900.
7) Uroporphyrinogen III => Coproporphyrinogen III. Uroporphyrinogen III <=> Coproporphyrinogen III + 4 CO2 (R03197, EC 4.1.1.37). Catalysed by uroporphyrinogen decarboxylase: hemE (JJN09_16405).
8) Coproporphyrinogen III => Protoporphyrinogen IX. Coproporphyrinogen III + Oxygen <=> Protoporphyrinogen IX + 2 CO2 + 2 H2O (R03220, EC 1.3.3.3). Catalysed by coproporphyrinogen III oxidase: hemF (JJN09_26055). Alternatively: Coproporphyrinogen III + 2 S-Adenosyl-L-methionine <=> Protoporphyrinogen IX + 2 CO2 + 2 L-Methionine + 2 5'-Deoxyadenosine (R06895, EC 1.3.98.3). Catalysed by oxygen-independent coproporphyrinogen III oxidase: hemN (JJN09_27050).
9) Protoporphyrinogen IX => Protoporphyrin. Protoporphyrinogen IX + 3 Acceptor <=> Protoporphyrin + 3 Reduced acceptor (R12605, EC 1.3.99.-). Catalysed by protoporphyrinogen IX oxidase: hemJ (JJN09_20125).
10) Protoporphyrin => Heme. Protoporphyrin + Fe2+ <=> Heme + 2 H+ (R00310, EC 4.98.1.1). Catalysed by protoporphyrin/coproporphyrin ferrochelatase: hemH (JJN09_28060).

Cobalamin biosynthesis, cobyrinate a,c-diamide => cobalamin (module M00122, complete in this genome)
1) Cob(II)yrinate a,c diamide => Adenosyl cobyrinate a,c diamide. 2 ATP + 2 Cob(II)yrinate a,c diamide + [Reduced NADPH---hemoprotein reductase] <=> 2 Triphosphate + 2 Adenosyl cobyrinate a,c diamide + [Oxidized NADPH---hemoprotein reductase] (R12184, EC 2.5.1.17). Catalysed by cob(I)alamin adenosyltransferase: JJN09_14090; cob(I)alamin adenosyltransferase: cobO (JJN09_24915).
2) Adenosyl cobyrinate a,c diamide => Adenosyl cobyrinate hexaamide. Adenosyl cobyrinate a,c diamide + 4 L-Glutamine + 4 ATP + 4 H2O <=> Adenosyl cobyrinate hexaamide + 4 L-Glutamate + 4 Orthophosphate + 4 ADP (R05225, EC 6.3.5.10). Catalysed by adenosylcobyric acid synthase: JJN09_24940.
3) Adenosyl cobyrinate hexaamide => Adenosyl cobinamide. ATP + Adenosyl cobyrinate hexaamide + (R)-1-Aminopropan-2-ol <=> ADP + Orthophosphate + Adenosyl cobinamide (R07302, EC 6.3.1.10). Catalysed by cobalamin biosynthesis protein CobC: JJN09_24935; adenosylcobinamide-phosphate synthase: JJN09_24930.
4) Adenosyl cobinamide => Adenosyl cobinamide phosphate. Adenosyl cobinamide + ATP <=> Adenosyl cobinamide phosphate + ADP (R05221, EC 2.7.1.156). Catalysed by adenosylcobinamide kinase / adenosylcobinamide-phosphate guanylyltransferase: cobU (JJN09_24945). Alternatively: Adenosyl cobinamide + GTP <=> Adenosyl cobinamide phosphate + GDP (R06558, EC 2.7.1.156). Catalysed by adenosylcobinamide kinase / adenosylcobinamide-phosphate guanylyltransferase: cobU.
Alternative to steps 3-4: Adenosyl cobyrinate hexaamide => Adenosyl cobinamide phosphate. Adenosyl cobyrinate hexaamide + D-1-Aminopropan-2-ol O-phosphate + ATP <=> Adenosyl cobinamide phosphate + ADP + Orthophosphate (R06529, EC 6.3.1.10). Catalysed by cobalamin biosynthesis protein CobC: JJN09_24935; adenosylcobinamide-phosphate synthase: JJN09_24930.
5) Adenosyl cobinamide phosphate => Adenosine-GDP-cobinamide. Adenosyl cobinamide phosphate + GTP <=> Adenosine-GDP-cobinamide + Diphosphate (R05222, EC 2.7.7.62). Catalysed by adenosylcobinamide kinase / adenosylcobinamide-phosphate guanylyltransferase: cobU.
6) New starting compound: Dimethylbenzimidazole => N1-(5-Phospho-alpha-D-ribosyl)-5,6-dimethylbenzimidazole. Nicotinate D-ribonucleotide + Dimethylbenzimidazole <=> Nicotinate + N1-(5-Phospho-alpha-D-ribosyl)-5,6-dimethylbenzimidazole + H+ (R04148, EC 2.4.2.21). Catalysed by nicotinate-nucleotide--dimethylbenzimidazole phosphoribosyltransferase: cobT (JJN09_24950).
7) N1-(5-Phospho-alpha-D-ribosyl)-5,6-dimethylbenzimidazole => alpha-Ribazole. N1-(5-Phospho-alpha-D-ribosyl)-5,6-dimethylbenzimidazole + H2O <=> alpha-Ribazole + Orthophosphate (R04594, EC 3.1.3.73). Catalysed by alpha-ribazole phosphatase: JJN09_24955.
8) Adenosine-GDP-cobinamide + alpha-Ribazole => Cobamide coenzyme. Cobamide coenzyme + GMP <=> Adenosine-GDP-cobinamide + alpha-Ribazole (R05223, EC 2.7.8.26). Catalysed by adenosylcobinamide-GDP ribazoletransferase: JJN09_24960.

Siroheme biosynthesis, glutamyl-tRNA => siroheme (module M00846, complete in this genome)
1) L-Glutamyl-tRNA(Glu) => (S)-4-Amino-5-oxopentanoate. Reaction R04109 (JJN09_27965), as in step 2 of module M00121.
2) (S)-4-Amino-5-oxopentanoate => 5-Aminolevulinate. Reaction R02272 (hemL), as in step 3 of module M00121.
3) 5-Aminolevulinate => Porphobilinogen. Reaction R00036 (hemB), as in step 4 of module M00121.
4) Porphobilinogen => Hydroxymethylbilane. Reaction R00084 (hemC), as in step 5 of module M00121.
5) Hydroxymethylbilane => Uroporphyrinogen III. Reaction R03165 (JJN09_18900), as in step 6 of module M00121.
6) Uroporphyrinogen III => Precorrin 2. 2 S-Adenosyl-L-methionine + Uroporphyrinogen III <=> 2 S-Adenosyl-L-homocysteine + Precorrin 2 (R03194, EC 2.1.1.107). Catalysed by uroporphyrin-III C-methyltransferase / precorrin-2 dehydrogenase / sirohydrochlorin ferrochelatase: cobA (JJN09_08955); uroporphyrin-III C-methyltransferase: cobA (JJN09_27230); uroporphyrin-III C-methyltransferase: JJN09_18895.
7) Precorrin 2 => Sirohydrochlorin. Precorrin 2 + NAD+ <=> Sirohydrochlorin + NADH + H+ (R03947, EC 1.3.1.76). Catalysed by uroporphyrin-III C-methyltransferase / precorrin-2 dehydrogenase / sirohydrochlorin ferrochelatase: cobA.
8) Sirohydrochlorin => Siroheme. Siroheme + 2 H+ <=> Fe2+ + Sirohydrochlorin (R02864, EC 4.99.1.4). Catalysed by uroporphyrin-III C-methyltransferase / precorrin-2 dehydrogenase / sirohydrochlorin ferrochelatase: cobA.

Cobalamin biosynthesis, anaerobic, uroporphyrinogen III => sirohydrochlorin => cobyrinate a,c-diamide (module M00924, partly present)
1) Uroporphyrinogen III => Precorrin 2. Reaction R03194 (cobA, JJN09_18895), as in step 6 of module M00846.
2) Precorrin 2 => Sirohydrochlorin. Reaction R03947 (cobA), as in step 7 of module M00846.
3) Sirohydrochlorin => Cobalt-sirohydrochlorin. Reaction R05807. No gene is listed for this step.
4) Cobalt-sirohydrochlorin => Cobalt-factor III. Cobalt-sirohydrochlorin + S-Adenosyl-L-methionine <=> Cobalt-factor III + S-Adenosyl-L-homocysteine (R05808, EC 2.1.1.151). Catalysed by precorrin-2/cobalt-factor-2 C20-methyltransferase: JJN09_15430.
5) Cobalt-factor III => Cobalt-precorrin 4. S-Adenosyl-L-methionine + Cobalt-factor III + Reduced acceptor <=> S-Adenosyl-L-homocysteine + Cobalt-precorrin 4 + Acceptor (R11580, EC 2.1.1.272). Catalysed by cobalt-precorrin 5A hydrolase / cobalt-factor III methyltransferase / precorrin-3B C17-methyltransferase: cobJ (JJN09_15425).
6) Cobalt-precorrin 4 => Cobalt-precorrin 5A. Cobalt-precorrin 4 + S-Adenosyl-L-methionine <=> Cobalt-precorrin 5A + S-Adenosyl-L-homocysteine (R05810, EC 2.1.1.271). Catalysed by precorrin-4/cobalt-precorrin-4 C11-methyltransferase: cobM (JJN09_04230).
7) Cobalt-precorrin 5A => Cobalt-precorrin 5B. Cobalt-precorrin 5A + H2O <=> Cobalt-precorrin 5B + Acetaldehyde (R07772, EC 3.7.1.12). Catalysed by cobalt-precorrin 5A hydrolase: JJN09_04235; cobalt-precorrin 5A hydrolase / cobalt-factor III methyltransferase / precorrin-3B C17-methyltransferase: cobJ.
8) Cobalt-precorrin 5B => Cobalt-precorrin 6. Cobalt-precorrin 5B + S-Adenosyl-L-methionine <=> Cobalt-precorrin 6 + S-Adenosyl-L-homocysteine (R07773, EC 2.1.1.195). Catalysed by cobalt-precorrin-5B (C1)-methyltransferase: JJN09_15450.
9) Cobalt-precorrin 6 => Cobalt-dihydro-precorrin 6. Cobalt-precorrin 6 + NADH + H+ <=> Cobalt-dihydro-precorrin 6 + NAD+ (R05812, EC 1.3.1.106). Catalysed by precorrin-6A/cobalt-precorrin-6A reductase: JJN09_15455.
10) Cobalt-dihydro-precorrin 6 => Cobalt-precorrin 7. Cobalt-dihydro-precorrin 6 + S-Adenosyl-L-methionine <=> Cobalt-precorrin 7 + S-Adenosyl-L-homocysteine + CO2 (R07774, EC 2.1.1.196). Catalysed by precorrin-6B C5,15-methyltransferase / cobalt-precorrin-6B C5,C15-methyltransferase: cbiE (JJN09_15445).
11) Cobalt-precorrin 7 => Cobalt-precorrin 8. Cobalt-precorrin 7 + S-Adenosyl-L-methionine <=> Cobalt-precorrin 8 + S-Adenosyl-L-homocysteine (R07775, EC 2.1.1.289). Catalysed by precorrin-6B C5,15-methyltransferase / cobalt-precorrin-6B C5,C15-methyltransferase: cbiE.
12) Cobalt-precorrin 8 <=> Cobyrinate (R05814, EC 5.4.99.60). Catalysed by precorrin-8X/cobalt-precorrin-8 methylmutase: JJN09_15435.
13) Cobyrinate => Cob(II)yrinate a,c diamide. Cobyrinate + 2 L-Glutamine + 2 ATP + 2 H2O <=> Cob(II)yrinate a,c diamide + 2 L-Glutamate + 2 ADP + 2 Orthophosphate (R05815, EC 6.3.5.11). Catalysed by cobyrinic acid a,c-diamide synthase: JJN09_24920.

Cobalamin biosynthesis, aerobic, uroporphyrinogen III => precorrin 2 => cobyrinate a,c-diamide (module M00925, partly present)
1) Uroporphyrinogen III => Precorrin 2. Reaction R03194 (cobA, JJN09_18895), as in step 6 of module M00846.
2) Precorrin 2 => Precorrin 3A. S-Adenosyl-L-methionine + Precorrin 2 <=> S-Adenosyl-L-homocysteine + Precorrin 3A + H+ (R03948, EC 2.1.1.130). Catalysed by precorrin-2/cobalt-factor-2 C20-methyltransferase: JJN09_15430.
3) Precorrin 3A => Precorrin 3B. Precorrin 3A + Oxygen + NADH + H+ <=> Precorrin 3B + NAD+ + H2O (R05217, EC 1.14.13.83). Catalysed by precorrin-3B synthase: cobG (JJN09_15440).
4) Precorrin 3B => Precorrin 4. S-Adenosyl-L-methionine + Precorrin 3B <=> S-Adenosyl-L-homocysteine + Precorrin 4 (R05180, EC 2.1.1.131). Catalysed by cobalt-precorrin 5A hydrolase / cobalt-factor III methyltransferase / precorrin-3B C17-methyltransferase: cobJ.
5) Precorrin 4 => Precorrin 5. S-Adenosyl-L-methionine + Precorrin 4 <=> S-Adenosyl-L-homocysteine + Precorrin 5 (R05181, EC 2.1.1.133). Catalysed by precorrin-4/cobalt-precorrin-4 C11-methyltransferase: cobM.
6) Precorrin 5 => Precorrin 6X. Precorrin 6X + Acetate + S-Adenosyl-L-homocysteine <=> Precorrin 5 + S-Adenosyl-L-methionine + H2O (R05219, EC 2.1.1.152). Catalysed by precorrin-6A synthase: JJN09_11050.
7) Precorrin 6X => Precorrin 6Y. Precorrin 6Y + NADP+ <=> Precorrin 6X + NADPH + H+ (R05150, EC 1.3.1.54). Catalysed by precorrin-6A/cobalt-precorrin-6A reductase: JJN09_15455.
8) Precorrin 6Y => Precorrin 8X. 2 S-Adenosyl-L-methionine + Precorrin 6Y <=> 2 S-Adenosyl-L-homocysteine + Precorrin 8X + CO2 (R05149, EC 2.1.1.132). Catalysed by precorrin-6B C5,15-methyltransferase / cobalt-precorrin-6B C5,C15-methyltransferase: cbiE.
9) Precorrin 8X <=> Hydrogenobyrinate (R05177, EC 5.4.99.61). Catalysed by precorrin-8X/cobalt-precorrin-8 methylmutase: JJN09_15435.
10) Hydrogenobyrinate => Hydrogenobyrinate a,c diamide. Hydrogenobyrinate + 2 L-Glutamine + 2 ATP + 2 H2O <=> Hydrogenobyrinate a,c diamide + 2 Orthophosphate + 2 L-Glutamate + 2 ADP (R05224, EC 6.3.5.9). Catalysed by cobyrinic acid a,c-diamide synthase: JJN09_24920.
11) Hydrogenobyrinate a,c diamide => Cob(II)yrinate a,c diamide. Hydrogenobyrinate a,c diamide + Cobalt ion + ATP + H2O <=> Cob(II)yrinate a,c diamide + Orthophosphate + ADP + H+ (R05227, EC 6.6.1.2). Catalysed by cobaltochelatase CobN: cobN (JJN09_04255).

Further reactions
Coproporphyrin III => Fe-coproporphyrin III. Fe-coproporphyrin III + 2 H+ <=> Coproporphyrin III + Fe2+ (R11329, EC 4.99.1.9). Catalysed by protoporphyrin/coproporphyrin ferrochelatase: hemH.
Cob(I)yrinate a,c diamide => Adenosyl cobyrinate a,c diamide. Cob(I)yrinate a,c diamide + ATP <=> Adenosyl cobyrinate a,c diamide + Triphosphate (R05220, EC 2.5.1.17). Catalysed by cob(I)alamin adenosyltransferase: JJN09_14090; cob(I)alamin adenosyltransferase: cobO.
Uroporphyrinogen I => Coproporphyrinogen I. Uroporphyrinogen I <=> Coproporphyrinogen I + 4 CO2 (R04972, EC 4.1.1.37). Catalysed by uroporphyrinogen decarboxylase: hemE.
Protoporphyrin => Magnesium protoporphyrin. ATP + Protoporphyrin + Magnesium cation + H2O <=> ADP + Orthophosphate + Magnesium protoporphyrin + 2 H+ (R03877, EC 6.6.1.1). Catalysed by magnesium chelatase subunit I: JJN09_04260.
Fe2+ => Fe3+. Oxygen + 4 Fe2+ + 4 H+ <=> 4 Fe3+ + 2 H2O (R00078, EC 1.16.3.1). Catalysed by bacterioferritin: bfr (JJN09_13580), JJN09_15625, bfr (JJN09_23030).
Heme => Heme O. Heme + H2O + trans,trans-Farnesyl diphosphate <=> Heme O + Diphosphate (R07411, EC 2.5.1.141). Catalysed by heme o synthase: JJN09_26285, JJN09_28275.
Heme O => Heme A. Heme O + H2O + 2 Acceptor <=> Heme A + 2 Reduced acceptor (R07412, EC 1.17.99.9). Catalysed by heme a synthase: JJN09_26290.
Heme => Biliverdin-IX-delta + Fe2+. Heme + 3 Reduced acceptor + 3 Oxygen <=> Biliverdin-IX-delta + CO + Fe2+ + 3 Acceptor + 3 H2O (R11816, EC 1.14.99.58). Catalysed by heme oxygenase (biliverdin-IX-beta and delta-forming): JJN09_14315; heme oxygenase (biliverdin-IX-beta and delta-forming): JJN09_13685.
Heme => Biliverdin-IX-beta + Fe2+. Heme + 3 Reduced acceptor + 3 Oxygen <=> Biliverdin-IX-beta + CO + Fe2+ + 3 Acceptor + 3 H2O (R11817, EC 1.14.99.58). Catalysed by heme oxygenase (biliverdin-IX-beta and delta-forming): JJN09_14315; heme oxygenase (biliverdin-IX-beta and delta-forming): JJN09_13685.
Cob(I)alamin => Cobamide coenzyme. ATP + Cob(I)alamin <=> Triphosphate + Cobamide coenzyme (R01492, EC 2.5.1.17). Catalysed by cob(I)alamin adenosyltransferase: JJN09_14090; cob(I)alamin adenosyltransferase: cobO.
Cobinamide => Adenosyl cobinamide. ATP + Cobinamide <=> Triphosphate + Adenosyl cobinamide (R07268, EC 2.5.1.17). Catalysed by cob(I)alamin adenosyltransferase: JJN09_14090; cob(I)alamin adenosyltransferase: cobO.

Modules complete in this genome
Heme biosynthesis, plants and bacteria, glutamate => heme (M00121)
Cobalamin biosynthesis, cobyrinate a,c-diamide => cobalamin (M00122)
Siroheme biosynthesis, glutamyl-tRNA => siroheme (M00846)
